Nucleotide interconversion in Holdemanella biformis DSM 3989
Subsystem of MegaModel for ASV00196;seqs=148906;samples=129 from 1 members (ModelSEED/MicrobiomeNotebooks), a genome-scale metabolic model of Holdemanella biformis DSM 3989. It holds 10 reactions and 6 genes.
The model file names no subsystems; reactions are grouped by the subsystem or pathway that their identifiers have in BiGG, VMH, KEGG or MetaCyc, so a group may be only a fragment of its pathway.

1. adenylate kinase (dTTP) (ADK10)
   dTTP + AMP <-> dTDP + ADP  (cytosol)
   Genes: 518637.5.810_17.peg

2. adenylate kinase (dUTP) (ADK11)
   dUTP + AMP <-> dUDP + ADP  (cytosol)
   Genes: 518637.5.810_17.peg

3. ATP:dUMP Phosphotransferase (URIDK3), EC 3.2.1.18
   ATP + dUMP <-> ADP + dUDP  (cytosol)
   Genes: 518637.5.peg.1932

4. adenylate kinase (CTP) (ADK5)
   CTP + AMP <-> CDP + ADP  (cytosol)
   Genes: 518637.5.810_17.peg

5. adenylate kinase (dATP) (ADK7)
   dATP + AMP <-> dADP + ADP  (cytosol)
   Genes: 518637.5.810_17.peg

6. adenylate kinase (dCTP) (ADK8)
   dCTP + AMP <-> dCDP + ADP  (cytosol)
   Genes: 518637.5.810_17.peg

7. adenylate kinase (dGTP) (ADK9)
   dGTP + AMP <-> dGDP + ADP  (cytosol)
   Genes: 518637.5.810_17.peg

8. ITPcytidine 5-phosphotransferase (CYTDK3), EC 2.7.4.14
   ITP(3-) + Cytidine -> IDP(3-) + CMP + H+  (cytosol)
   Genes: (518637.5.peg.1003 and 518637.5.peg.1373) or 518637.5.peg.2136

9. UTPcytidine 5-phosphotransferase (CYTDK4), EC 2.7.1.48
   Cytidine + UTP -> UDP + CMP + H+  (cytosol)
   Genes: 518637.5.peg.349

10. Uridine triphosphate:AMP phosphotransferase (UTPATPT), EC 2.7.4.10
   AMP + UTP <-> ADP + UDP  (cytosol)
   Genes: 518637.5.810_17.peg